AGORA2 Streptococcus pneumoniae GA05245: Heme synthesis
Organism: Streptococcus pneumoniae GA05245
7 reactions and 2 genes.

- Fe2+ + Protoporphyrin => 2 H+ + Protoheme in the cytosol. Ferrochelatase, Cytosol, encoded by CN83_RS0104850.
- L-Glutamate 1-semialdehyde <=> 5-Amino-4-oxopentanoate in the cytosol. glutamate-1-semialdehyde aminotransferase (EC 5.4.3.8), no gene assigned.
- 2 5-Amino-4-oxopentanoate => 2 H2O + H+ + Porphobilinogen in the cytosol. Porphobilinogen Synthase (EC 4.2.1.24), no gene assigned.
- H2O + 4 Porphobilinogen => Hydroxymethylbilane + 4 Ammonium in the cytosol. Hydroxymethylbilane Synthase (EC 2.5.1.61, 4.3.1.8), no gene assigned.
- Hydroxymethylbilane => H2O + Uroporphyrinogen III in the cytosol. Uroporphyrinogen-Iii Synthase (EC 4.2.1.75), no gene assigned.
- 4 H+ + Uroporphyrinogen III => 4 CO2 + Coproporphyrinogen III in the cytosol. Uroporphyrinogen Decarboxylase (Uroporphyrinogen Iii) (EC 4.1.1.37), no gene assigned.
- Coproporphyrinogen III + 2 H+ + O2 => 2 CO2 + 2 H2O + Protoporphyrinogen IX in the cytosol. Coproporphyrinogen Oxidase (O2 Required) (EC 1.3.3.3), encoded by CN83_RS0106880.